Sulfur cycle - Tritonibacter scottomollicae
KEGG pathway tsco01320
Organism: Tritonibacter scottomollicae (Prokaryotes > Bacteria > Alphaproteobacteria > Tritonibacter)
Genes are placed on KEGG's reference pathway by orthology. The organism may not use every step.
Class: Pathway map

## Reactions
  Sulfate => Adenylyl sulfate. ATP + Sulfate <=> Diphosphate + Adenylyl sulfate (R00529, EC 2.7.7.4). Catalysed by sulfate adenylyltransferase: R1T40_09395.
  3'-Phosphoadenylyl sulfate => Sulfite. Thioredoxin + 3'-Phosphoadenylyl sulfate <=> Thioredoxin disulfide + Sulfite + Adenosine 3',5'-bisphosphate (R02021, EC 1.8.4.8). Catalysed by phosphoadenosine phosphosulfate reductase: R1T40_02910.
  Sulfite => Hydrogen sulfide. Hydrogen sulfide + 3 NADP+ + 3 H2O <=> Sulfite + 3 NADPH + 3 H+ (R00858, EC 1.8.1.2). Catalysed by sulfite reductase (NADPH) hemoprotein beta-component: R1T40_02915.
  Hydrogen sulfide => L-Cysteine. O-Acetyl-L-serine + Hydrogen sulfide <=> L-Cysteine + Acetate (R00897, EC 2.5.1.47). Catalysed by cysteine synthase: R1T40_04755.
  Links S,S-Dimethyl-beta-propiothetin and Acrylic acid + Dimethyl sulfide. S,S-Dimethyl-beta-propiothetin <=> Dimethyl sulfide + Acrylic acid (R02574, EC 4.4.1.3). Catalysed by dimethylpropiothetin dethiomethylase: dddP (R1T40_06800).

## Modules complete in this genome
  Cysteine biosynthesis, serine => cysteine (M00021)
